# Cardiolipin Biosynthesis CL(i-15:0/20:0/23:0/i-24:0) (PW248130)

Organism: Homo sapiens
Category: Metabolic

## Description
Cardiolipin (CL) is an important component of the inner mitochondrial membrane where it constitutes about 20% of the total lipid composition. It is essential for the optimal function of numerous enzymes that are involved in mitochondrial energy metabolism (Wikipedia). Cardiolipin biosynthesis occurs mainly in the mitochondria, but there also exists an alternative synthesis route for CDP-diacylglycerol that takes place in the endoplasmic reticulum. This second route may supplement this pathway. All membrane-localized enzymes are coloured dark green in the image. First, dihydroxyacetone phosphate (or glycerone phosphate) from glycolysis is used by the cytosolic enzyme glycerol-3-phosphate dehydrogenase [NAD(+)] to synthesize sn-glycerol 3-phosphate. Second, the mitochondrial outer membrane enzyme glycerol-3-phosphate acyltransferase esterifies an acyl-group to the sn-1 position of sn-glycerol 3-phosphate to form 1-acyl-sn-glycerol 3-phosphate (lysophosphatidic acid or LPA). Third, the enzyme 1-acyl-sn-glycerol-3-phosphate acyltransferase converts LPA into phosphatidic acid (PA or 1,2-diacyl-sn-glycerol 3-phosphate) by esterifying an acyl-group to the sn-2 position of the glycerol backbone. PA is then transferred to the inner mitochondrial membrane to continue cardiolipin synthesis. Fourth, magnesium-dependent phosphatidate cytidylyltransferase catalyzes the conversion of PA into CDP-diacylglycerol. Fifth, CDP-diacylglycerol--glycerol-3-phosphate 3-phosphatidyltransferase synthesizes phosphatidylglycerophosphate (PGP). Sixth, phosphatidylglycerophosphatase and protein-tyrosine phosphatase dephosphorylates PGP to form phosphatidylglycerol (PG). Last, cardiolipin synthase catalyzes the synthesis of cardiolipin by transferring a phosphatidyl group from a second CDP-diacylglycerol to PG. It requires a divalent metal cation cofactor.

## Proteins
Glycerol-3-phosphate dehydrogenase [NAD(+)], cytoplasmic (GPD1, P21695); 1-Acyl-sn-glycerol-3-phosphate acyltransferase epsilon (AGPAT5, Q9NUQ2); Phosphatidate cytidylyltransferase 2 (CDS2, O95674); CDP-diacylglycerol--glycerol-3-phosphate 3-phosphatidyltransferase, mitochondrial (PGS1, Q32NB8); Phosphatidylglycerophosphatase and protein-tyrosine phosphatase 1 (PTPMT1, Q8WUK0); Cardiolipin synthase (CRLS1, Q9UJA2); Glycerol-3-phosphate acyltransferase

## Genes in the diagram
GPAM

## Metabolites
Coenzyme A; Cytidine monophosphate; Cytidine triphosphate; Dihydroxyacetone phosphate; Eicosanoyl-CoA; Glycerol 3-phosphate; Hydrogen Ion; Isopentadecanoyl-CoA; LysoPA(i-15:0/0:0); NAD; NADH; PA(i-15:0/20:0); PG(16:0/16:0); Phosphate; Pyrophosphate; Water

## Reactions among these elements
1. Dihydroxyacetone phosphate + NADH => Glycerol 3-phosphate + NAD; catalysed by Glycerol-3-phosphate dehydrogenase [NAD(+)], cytoplasmic (GPD1)
2. Isopentadecanoyl-CoA + Glycerol 3-phosphate => Coenzyme A + LysoPA(i-15:0/0:0); catalysed by Glycerol-3-phosphate acyltransferase

## References
PMID 16678169, PMID 21173190, PMID 22409430, PMID 18238778, PMID 16460752